NAD salvage pathway I (PNC VI cycle) in an organism or community that the file does not name
Subsystem of GCA_900200035.1 (dienerlab/2026_strain_course), a genome-scale metabolic model of an organism or community that the file does not name. It holds 8 reactions and 9 genes.

- H2O + NAD => 2 H+ + AMP + Nicotinamide ribonucleotide in the cytosol. NAD+ phosphohydrolase (EC 3.6.1.22), encoded by FZTC01000008_1_24 or FZTC01000022_1_172 or FZTC01000045_1_128 or FZTC01000053_1_76. KEGG R00103; MetaNetX MNXR101861.
- ATP + Nicotinamide ribonucleotide <=> PPi + NAD in the cytosol. ATP:nicotinamide-nucleotide adenylyltransferase (EC 2.7.7.1), encoded by FZTC01000014_1_135 or FZTC01000015_1_600. KEGG R00137; MetaNetX MNXR95841.
- H2O + Nicotinamide => NH3 + Niacin in the cytosol. Nicotinamide amidohydrolase (EC 3.5.1.19), encoded by FZTC01000017_1_284. KEGG R01268; MetaNetX MNXR101977.
- PRPP + Niacin => PPi + Nicotinate ribonucleotide in the cytosol. Nicotinate D-ribonucleotide:diphosphate phosphoribosyltransferase (EC 6.3.4.21), encoded by FZTC01000015_1_901.
- ATP + Nicotinate ribonucleotide <=> PPi + Deamido-NAD in the cytosol. ATP:nicotinamide-nucleotide adenylyltransferase (EC 2.7.7.1), encoded by FZTC01000014_1_135 or FZTC01000015_1_600. KEGG R03005; MetaNetX MNXR101978.
- NH3 + ATP + Deamido-NAD => PPi + 2 H+ + AMP + NAD in the cytosol. deamido-NAD+:ammonia ligase (AMP-forming) (EC 6.3.1.5), encoded by FZTC01000017_1_311. KEGG R00189; MetaNetX MNXR101897.
- H2O + Deamido-NAD => 2 H+ + AMP + Nicotinate ribonucleotide in the cytosol. Deamino-NAD+ nucleotidohydrolase (EC 3.6.1.22), encoded by FZTC01000008_1_24 or FZTC01000022_1_172 or FZTC01000045_1_128 or FZTC01000053_1_76. KEGG R03004; MetaNetX MNXR97624.
- H2O + ATP + PRPP + Niacin => PPi + Phosphate + H+ + ADP + Nicotinate ribonucleotide in the cytosol. nicotinic acid mononucleotide pyrophosphorylase (EC 6.3.4.21), encoded by FZTC01000015_1_901. KEGG R01724; MetaNetX MNXR101909.